Reactions with no subsystem in Bacillus subtilis subsp. subtilis str. 168 (part 10 of 12)
Subsystem of Mergem of Model Exported from COBRA Toolbox translated to bigg (mergem v1.1.0) (felipeg210303/Bacillus_GEMs_Paper), a genome-scale metabolic model of Bacillus subtilis subsp. subtilis str. 168. It holds 915 reactions and 764 genes.

682. N-acetyl-L,L-diaminopimelate aminotransferase homolog (EC 2.6.1.-);N-acetyl-L,L-diaminopimelate aminotransferase (EC 2.6.1.-)(BSU14000)
   N-Acetyl-L-2-amino-6-oxopimelate|L-2-Acetamido-6-oxoheptanedioate|L-2-Acetamido-6-oxopimelate + L-Glutamate|L-Glutamic acid|L-Glutaminic acid|L-glutamate|GLU|Glutamate|l-glutamate|Glutaminic acid|2-Aminoglutaric acid|glutamate|DL-Glutamate|DL-Glutaminic acid => 2-Oxoglutarate|Oxoglutaric acid|2-Ketoglutaric acid|alpha-Ketoglutaric acid|2-oxoglutarate + N6-Acetyl-LL-2,6-diaminoheptanedioate|N2-Acetyl-LL-2,6-diaminoheptanedioate|N6-Acetyl-LL-2,6-diaminopimelate|N2-Acetyl-LL-2,6-diaminopimelate|N6-Acetyl-L-2,6-diaminoheptanedioate|N6-Acetyl-L-2,6-diaminopimelate|N-Acetyl-LL-2,6-diaminoheptanedioate|N-acetyl-LL-2,6-diaminopimelate  (unknown or cytosol or extracellular)
   Genes: dapX [BSU14000] or yugH [BSU31400]

683. 2-oxoglutarate:[dihydrolipoyllysine-residuesuccinyltransferase]-lipoyllysine2-oxidoreductase(decarboxylating,acceptor-succinylating)
   2-Oxoglutarate|Oxoglutaric acid|2-Ketoglutaric acid|alpha-Ketoglutaric acid|2-oxoglutarate + Lipoamide|Thioctic acid amide|lipoamide|Lipoamide-E|Enzyme N6-(lipoyl)lysine => CO2|Carbon dioxide|co2 + S-Succinyldihydrolipoamide|S-Succinyldihydrolipoamide-E|[Dihydrolipoyllysine-residue succinyltransferase] S-succinyldihydrolipoyllysine  (unknown or cytosol or extracellular)
   Genes: odhA [BSU19370]

684. Branched-chain amino acid aminotransferase (EC 2.6.1.42)
   2-Oxoglutarate|Oxoglutaric acid|2-Ketoglutaric acid|alpha-Ketoglutaric acid|2-oxoglutarate + L-Isoleucine|2-Amino-3-methylvaleric acid|L-isoleucine|l-iso-leucine => (S)-3-Methyl-2-oxopentanoic acid|3-Methyl-2-oxopentanoate|(S)-3-Methyl-2-oxopentanoate|(3S)-3-Methyl-2-oxopentanoic acid|(3S)-3-Methyl-2-oxopentanoate|S-3-Methyl-2-oxopentanoate|3MOP|2-Oxo-3-methylvalerate|3-methyl-2-oxopentanoate|2-keto-3-methylvalerate|2-keto-3-methyl-valerate + L-Glutamate|L-Glutamic acid|L-Glutaminic acid|L-glutamate|GLU|Glutamate|l-glutamate|Glutaminic acid|2-Aminoglutaric acid|glutamate|DL-Glutamate|DL-Glutaminic acid  (unknown or cytosol or extracellular)
   Genes: ilvE [BSU02390] or ilvK [BSU38550]

685. (S)-3-Methyl-2-oxopentanoate:[dihydrolipoyllysine-residue(2-methylpropanoyl)transferase]lipoyllysine2-oxidoreductase(decarboxylating,acceptor-2-methylpropanoylating)
   (S)-3-Methyl-2-oxopentanoic acid|3-Methyl-2-oxopentanoate|(S)-3-Methyl-2-oxopentanoate|(3S)-3-Methyl-2-oxopentanoic acid|(3S)-3-Methyl-2-oxopentanoate|S-3-Methyl-2-oxopentanoate|3MOP|2-Oxo-3-methylvalerate|3-methyl-2-oxopentanoate|2-keto-3-methylvalerate|2-keto-3-methyl-valerate + Lipoamide|Thioctic acid amide|lipoamide|Lipoamide-E|Enzyme N6-(lipoyl)lysine => CO2|Carbon dioxide|co2 + [Dihydrolipoyllysine-residue (2-methylpropanoyl)transferase] S-(2-methylbutanoyl)dihydrolipoyllysine|S-(2-Methylbutanoyl)-dihydrolipoamide-E  (unknown or cytosol or extracellular)
   Genes: bkdAB [BSU24040] and bkdAA [BSU24050]

686. rxn09907
   ATP|Adenosine 5'-triphosphate|atp + Glycine|Aminoacetic acid|Gly|glycine + L-Methionine|Methionine|L-2-Amino-4methylthiobutyric acid|2-Amino-4-(methylthio)butyric acid|L-methionine|methionine|l-methionine => ADP|Adenosine 5'-diphosphate|adp + Gly-Met + H+|h+ + Orthophosphate|Phosphate|Phosphoric acid|Orthophosphoric acid|phosphate|pi  (unknown or cytosol or extracellular)

687. L-homocysteinehydrogen-sulfide-lyase
   L-Homocysteine|L-2-Amino-4-mercaptobutyric acid|L-homocysteine => 2-Aminobut-2-enoate + Hydrogen sulfide|Hydrogen-sulfide|H2S|Hydrogensulfide|Sulfide|h2s|Thioether  (unknown or cytosol or extracellular)
   Genes: mccB [BSU27250]

688. rxn00955
   H2O|Water|HO-|OH-|h2o + S-Ribosyl-L-homocysteine|S-D-Ribosyl-L-homocysteine|Ribose-5-S-homocysteine|S-Ribosylhomocysteine|S-(5-Deoxy-D-ribos-5-yl)-L-homocysteine|S-ribosyl-L-homocysteine|s-d-ribosyl-l-homocysteine <=> L-Homocysteine|L-2-Amino-4-mercaptobutyric acid|L-homocysteine + D-Ribose|D-ribose  (unknown or cytosol or extracellular)

689. Ribokinase (EC 2.7.1.15)
   ATP|Adenosine 5'-triphosphate|atp + D-Ribose|D-ribose => ADP|Adenosine 5'-diphosphate|adp + D-Ribose 5-phosphate|Ribose 5-phosphate|alpha-D-Ribose 5-phosphate|alpha-D-Ribose5-phosphate|D-ribose-5-phosphate|D-ribose 5-phosphate|ribose-5-phosphate  (unknown or cytosol or extracellular)
   Genes: rbsK [BSU35920]

690. Ribose 5-phosphate isomerase B (EC 5.3.1.6)
   D-Ribulose 5-phosphate|D-Ribulose5-phosphate|D-ribulose 5-phosphate <=> D-Ribose 5-phosphate|Ribose 5-phosphate|alpha-D-Ribose 5-phosphate|alpha-D-Ribose5-phosphate|D-ribose-5-phosphate|D-ribose 5-phosphate|ribose-5-phosphate  (unknown or cytosol or extracellular)
   Genes: rpiB [BSU36920]

691. CTP synthase (EC 6.3.4.2)
   ATP|Adenosine 5'-triphosphate|atp + L-Glutamine|L-2-Aminoglutaramic acid|L-glutamine|l-glutamine + H2O|Water|HO-|OH-|h2o + UTP|Uridine 5'-triphosphate|Uridine triphosphate|utp => ADP|Adenosine 5'-diphosphate|adp + CTP|Cytidine 5'-triphosphate|Cytidine triphosphate|ctp + L-Glutamate|L-Glutamic acid|L-Glutaminic acid|L-glutamate|GLU|Glutamate|l-glutamate|Glutaminic acid|2-Aminoglutaric acid|glutamate|DL-Glutamate|DL-Glutaminic acid + 2 H+|h+ + Orthophosphate|Phosphate|Phosphoric acid|Orthophosphoric acid|phosphate|pi  (unknown or cytosol or extracellular)
   Genes: pyrG [BSU37150]

692. DNA-directed RNA polymerase beta subunit (EC 2.7.7.6);DNA-directed RNA polymerase beta' subunit (EC 2.7.7.6)(BSU01080);DNA-directed RNA polymerase alpha subunit (EC 2.7.7.6)(BSU01430);Ribonuclease III (EC 3.1.26.3)(BSU15930);tRNA (Guanine37-N1) -methyltransferase (EC 2.1.1.31)(BSU16030);Ribonuclease P protein component (EC 3.1.26.5)(BSU41050);DNA-directed RNA polymerase subunit omega (RNAP omega subunit) (EC 2.7.7.6) (Transcriptase subunit omega) (RNA polymerase omega subunit)(BSU15690);tRNA (5-methylaminomethyl-2-thiouridylate)-methyltransferase (EC 2.1.1.61)(BSU27500);tRNA (cytosine34-2'-O-)-methyltransferase (EC 2.1.1.-)(BSU08930);DNA-directed RNA polymerase subunit delta(BSU37160);tRNA nucleotidyltransferase (EC 2.7.7.25)(BSU22450);Two-component sensor kinase SA14-24(BSU40400);Sigma-M negative effector(BSU09510);Transcription termination protein NusA(BSU16600);RNA polymerase sigma factor RpoD(BSU25200);Two-component response regulator SA14-24(BSU40410)
   0.7706 ATP|Adenosine 5'-triphosphate|atp + 0.5853 CTP|Cytidine 5'-triphosphate|Cytidine triphosphate|ctp + 0.9496 GTP|Guanosine 5'-triphosphate|gtp + 0.6331 UTP|Uridine 5'-triphosphate|Uridine triphosphate|utp => mRNA + 2.9386 Pyrophosphate|Pyrophosphoric acid|Diphosphate|PPi|diphosphate|pyrophosphate  (unknown or cytosol or extracellular)
   Genes: rpoA [BSU01430] and rpoB [BSU01070] and rpoC [BSU01080] and sigA [BSU25200] and cca [BSU22450] and trmL [BSU08930] and rnc [BSU15930] and rnpA [BSU41050] and trmD [BSU16030] and mnmA [BSU27500] and walR [BSU40410] and walK [BSU40400] and asiMA [BSU09510] and nusA [BSU16600] and rpoZ [BSU15690]

693. Asparagine synthetase [glutamine-hydrolyzing] (EC 6.3.5.4)
   L-Aspartate|L-Aspartic acid|2-Aminosuccinic acid|L-aspartate|Aspartate|Aspartic acid|aspartate|l-aspartate + ATP|Adenosine 5'-triphosphate|atp + L-Glutamine|L-2-Aminoglutaramic acid|L-glutamine|l-glutamine + H2O|Water|HO-|OH-|h2o => AMP|Adenosine 5'-monophosphate|Adenylic acid|Adenylate|5'-AMP|5'-Adenylic acid|5'-Adenosine monophosphate|Adenosine 5'-phosphate|amp + L-Asparagine|2-Aminosuccinamic acid|L-asparagine|l-asparagine + L-Glutamate|L-Glutamic acid|L-Glutaminic acid|L-glutamate|GLU|Glutamate|l-glutamate|Glutaminic acid|2-Aminoglutaric acid|glutamate|DL-Glutamate|DL-Glutaminic acid + Pyrophosphate|Pyrophosphoric acid|Diphosphate|PPi|diphosphate|pyrophosphate  (unknown or cytosol or extracellular)
   Genes: asnO [BSU10790] or asnB [BSU30540] or asnH [BSU39920]

694. Sarcosine oxidase
   H2O|Water|HO-|OH-|h2o + Oxygen|O2|o2|dioxygen + Sarcosine => Formaldehyde|Methanal|Oxomethane|Oxomethylene|Methylene oxide|Formalin|formaldehyde + Glycine|Aminoacetic acid|Gly|glycine + H2O2|Hydrogen peroxide|Oxydol|Hydrogenperoxide|h2o2  (unknown or cytosol or extracellular)
   Genes: thiO [BSU11670]

695. Phosphoribosylamine--glycine ligase (EC 6.3.4.13)
   ATP|Adenosine 5'-triphosphate|atp + Glycine|Aminoacetic acid|Gly|glycine + 5-Phosphoribosylamine|5-Phospho-beta-D-ribosylamine|5-Phospho-D-ribosylamine|5-Phosphoribosyl-1-amine|5-phospho-beta-D-ribosylamine|5-phosphoribosylamine => ADP|Adenosine 5'-diphosphate|adp + 5'-Phosphoribosylglycinamide|GAR|N1-(5-Phospho-D-ribosyl)glycinamide|Glycinamide ribonucleotide|N1--5-Phospho-D-ribosylglycinamide|5'-phosphoribosylglycinamide + H+|h+ + Orthophosphate|Phosphate|Phosphoric acid|Orthophosphoric acid|phosphate|pi  (unknown or cytosol or extracellular)
   Genes: purD [BSU06530]

696. Choloylglycine hydrolase (EC 3.5.1.24)
   Glycodeoxycholate + H2O|Water|HO-|OH-|h2o <=> 3alpha,12alpha-Dihydroxy-5beta-cholanate|Deoxycholic acid|Deoxycholate|3alpha,12alpha-Dihydroxy-5beta-cholanic acid + Glycine|Aminoacetic acid|Gly|glycine  (unknown or cytosol or extracellular)
   Genes: yxeI [BSU39540]

697. rxn09925
   ATP|Adenosine 5'-triphosphate|atp + L-Glutamine|L-2-Aminoglutaramic acid|L-glutamine|l-glutamine + Glycine|Aminoacetic acid|Gly|glycine => ADP|Adenosine 5'-diphosphate|adp + Gly-Gln + H+|h+ + Orthophosphate|Phosphate|Phosphoric acid|Orthophosphoric acid|phosphate|pi  (unknown or cytosol or extracellular)

698. fattyacid:hydroperoxideoxidoreductase(2-hydroxylating)
   Fattyacid + H2O2|Hydrogen peroxide|Oxydol|Hydrogenperoxide|h2o2 => alpha-Hydroxyfattyacid | 2-Hydroxyfattyacid + H2O|Water|HO-|OH-|h2o  (unknown or cytosol or extracellular)
   Genes: tagO [BSU35530]

699. Tryptophan synthase alpha chain (EC 4.2.1.20);Tryptophan synthase beta chain (EC 4.2.1.20)(BSU22640)
   Indole|2,3-Benzopyrrole|indole|indol + L-Serine|L-2-Amino-3-hydroxypropionic acid|L-3-Hydroxy-alanine|L-serine|Serine|l-serine|2-Amino-3-hydroxypropionic acid|3-Hydroxyalanine|serine|DL-Serine <=> H2O|Water|HO-|OH-|h2o + L-Tryptophan|Tryptophan|(S)-alpha-Amino-beta-(3-indolyl)-propionic acid|alpha-Amino-beta-(3-indolyl)-propionic acid|L-tryptophan|tryptophan|l-tryptophan  (unknown or cytosol or extracellular)
   Genes: trpA [BSU22630] and trpB [BSU22640]

700. Inosine5'-triphosphatepyrophosphohydrolase
   H2O|Water|HO-|OH-|h2o + ITP|Inosine 5'-triphosphate|Inosine triphosphate|Inosine tripolyphosphate => IMP|Inosinic acid|Inosine monophosphate|Inosine 5'-monophosphate|Inosine 5'-phosphate|5'-Inosinate|5'-Inosinic acid|5'-Inosine monophosphate|5'-IMP|imp + Pyrophosphate|Pyrophosphoric acid|Diphosphate|PPi|diphosphate|pyrophosphate  (unknown or cytosol or extracellular)
   Genes: rdgB [BSU28360]

701. Adenylosuccinate synthetase (EC 6.3.4.4)
   L-Aspartate|L-Aspartic acid|2-Aminosuccinic acid|L-aspartate|Aspartate|Aspartic acid|aspartate|l-aspartate + GTP|Guanosine 5'-triphosphate|gtp + IMP|Inosinic acid|Inosine monophosphate|Inosine 5'-monophosphate|Inosine 5'-phosphate|5'-Inosinate|5'-Inosinic acid|5'-Inosine monophosphate|5'-IMP|imp => N6-(1,2-Dicarboxyethyl)-AMP|Adenylosuccinate|Adenylosuccinic acid|adenylosuccinate|N6--1-2-Dicarboxyethyl-AMP|adenylo-succinate + GDP|Guanosine 5'-diphosphate|Guanosine diphosphate|gdp + 2 H+|h+ + Orthophosphate|Phosphate|Phosphoric acid|Orthophosphoric acid|phosphate|pi  (unknown or cytosol or extracellular)
   Genes: purA [BSU40420]

702. Formyltetrahydrofolate deformylase (EC 3.5.1.10)
   10-Formyltetrahydrofolate|10-Formyl-THF|10-formyltetrahydrofolate|10-formyl-thf + H2O|Water|HO-|OH-|h2o => Formate|Methanoic acid|Formic acid|formate|FORM + H+|h+ + Tetrahydrofolate|5,6,7,8-Tetrahydrofolate|Tetrahydrofolic acid|THF|(6S)-Tetrahydrofolate|(6S)-Tetrahydrofolic acid|(6S)-THFA|tetrahydrofolate|5-6-7-8-Tetrahydrofolate|thf  (unknown or cytosol or extracellular)
   Genes: purU [BSU13110]

703. 5'-nucleotidase yjjG (EC 3.1.3.5);2',3'-cyclic-nucleotide 2'-phosphodiesterase (EC 3.1.4.16)|5'-nucleotidase (EC 3.1.3.5)(BSU07840)
   H2O|Water|HO-|OH-|h2o + UMP|Uridylic acid|Uridine monophosphate|Uridine 5'-monophosphate|5'Uridylic acid|ump => H+|h+ + Orthophosphate|Phosphate|Phosphoric acid|Orthophosphoric acid|phosphate|pi + Uridine|uridine  (unknown or cytosol or extracellular)
   Genes: yfkN [BSU07840] or pynN [BSU07330]

704. Uridine kinase (EC 2.7.1.48) [C1]
   ATP|Adenosine 5'-triphosphate|atp + Uridine|uridine => ADP|Adenosine 5'-diphosphate|adp + UMP|Uridylic acid|Uridine monophosphate|Uridine 5'-monophosphate|5'Uridylic acid|ump  (unknown or cytosol or extracellular)
   Genes: udk [BSU27330]

705. ADP-ribose pyrophosphatase (EC 3.6.1.13)
   ADP-ribose|ADPribose + H2O|Water|HO-|OH-|h2o => AMP|Adenosine 5'-monophosphate|Adenylic acid|Adenylate|5'-AMP|5'-Adenylic acid|5'-Adenosine monophosphate|Adenosine 5'-phosphate|amp + D-Ribose 5-phosphate|Ribose 5-phosphate|alpha-D-Ribose 5-phosphate|alpha-D-Ribose5-phosphate|D-ribose-5-phosphate|D-ribose 5-phosphate|ribose-5-phosphate  (unknown or cytosol or extracellular)
   Genes: nudF [BSU23610]

706. Amidophosphoribosyltransferase (EC 2.4.2.14)
   L-Glutamine|L-2-Aminoglutaramic acid|L-glutamine|l-glutamine + H2O|Water|HO-|OH-|h2o + 5-Phospho-alpha-D-ribose 1-diphosphate|5-Phosphoribosyl diphosphate|5-Phosphoribosyl 1-pyrophosphate|PRPP|5-Phospho-alpha-D-ribose1-diphosphate|5-phosphoribosyl-1-pyrophosphate|5-phospho-alpha-D-ribose 1-diphosphate|prpp => L-Glutamate|L-Glutamic acid|L-Glutaminic acid|L-glutamate|GLU|Glutamate|l-glutamate|Glutaminic acid|2-Aminoglutaric acid|glutamate|DL-Glutamate|DL-Glutaminic acid + Pyrophosphate|Pyrophosphoric acid|Diphosphate|PPi|diphosphate|pyrophosphate + 5-Phosphoribosylamine|5-Phospho-beta-D-ribosylamine|5-Phospho-D-ribosylamine|5-Phosphoribosyl-1-amine|5-phospho-beta-D-ribosylamine|5-phosphoribosylamine  (unknown or cytosol or extracellular)
   Genes: purF [BSU06490]

707. Fumarate hydratase class II (EC 4.2.1.2)
   Fumarate|Fumaric acid|trans-Butenedioic acid|fumarate + H2O|Water|HO-|OH-|h2o <=> (S)-Malate|L-Malate|L-Apple acid|L-Malic acid|L-2-Hydroxybutanedioic acid|(S)-malate|MALA|Malate|Malic acid|2-Hydroxybutanedioic acid|malate  (unknown or cytosol or extracellular)
   Genes: fumC [BSU33040]

708. Myo-inositol-1(or 4)-monophosphatase (EC 3.1.3.25)
   H2O|Water|HO-|OH-|h2o + Inositol 1-phosphate|myo-Inositol 1-phosphate|1D-myo-Inositol 1-phosphate|D-myo-Inositol 1-phosphate|1D-myo-Inositol 1-monophosphate => H+|h+ + myo-Inositol|D-myo-Inositol|1D-myo-Inositol|L-myo-Inositol|1L-myo-Inositol|meso-Inositol|Inositol|Dambose|Cyclohexitol|Meat sugar|Bios I|L-Inositol|(-)-Inositol|inositol + Orthophosphate|Phosphate|Phosphoric acid|Orthophosphoric acid|phosphate|pi  (unknown or cytosol or extracellular)
   Genes: suhB [BSU14670]

709. GMP synthase [glutamine-hydrolyzing] (EC 6.3.5.2)
   ATP|Adenosine 5'-triphosphate|atp + L-Glutamine|L-2-Aminoglutaramic acid|L-glutamine|l-glutamine + H2O|Water|HO-|OH-|h2o + Xanthosine 5'-phosphate|Xanthylic acid|XMP|(9-D-Ribosylxanthine)-5'-phosphate|Xanthosine5-phosphate|xanthosine-5-phosphate => AMP|Adenosine 5'-monophosphate|Adenylic acid|Adenylate|5'-AMP|5'-Adenylic acid|5'-Adenosine monophosphate|Adenosine 5'-phosphate|amp + L-Glutamate|L-Glutamic acid|L-Glutaminic acid|L-glutamate|GLU|Glutamate|l-glutamate|Glutaminic acid|2-Aminoglutaric acid|glutamate|DL-Glutamate|DL-Glutaminic acid + GMP|Guanosine 5'-phosphate|Guanosine monophosphate|Guanosine 5'-monophosphate|Guanylic acid|gmp + H+|h+ + Pyrophosphate|Pyrophosphoric acid|Diphosphate|PPi|diphosphate|pyrophosphate  (unknown or cytosol or extracellular)
   Genes: guaA [BSU06360]

710. 4-hydroxybenzoyl-CoA thioesterase family active site
   4-Hydroxybenzoyl-CoA + H2O|Water|HO-|OH-|h2o => 4-Hydroxybenzoate|Hydroxybenzoic acid|4-Hydroxybenzoic acid|Hydroxybenzenecarboxylic acid + CoA|Coenzyme A|CoA-SH|CoenzymeA|coA|coenzyme a + H+|h+  (unknown or cytosol or extracellular)
   Genes: yneP [BSU18040]

711. 2-methylisocitrate dehydratase (EC 4.2.1.99)|Aconitate hydratase (EC 4.2.1.3)
   Citrate|Citric acid|2-Hydroxy-1,2,3-propanetricarboxylic acid|2-Hydroxytricarballylic acid|citrate <=> cis-Aconitate|cis-Aconitic acid|cis-aconitate + H2O|Water|HO-|OH-|h2o  (unknown or cytosol or extracellular)
   Genes: citB [BSU18000]

712. 2-methylisocitrate dehydratase (EC 4.2.1.99)|Aconitate hydratase (EC 4.2.1.3)
   Isocitrate|Isocitric acid|1-Hydroxytricarballylic acid|1-Hydroxypropane-1,2,3-tricarboxylic acid|isocitrate <=> cis-Aconitate|cis-Aconitic acid|cis-aconitate + H2O|Water|HO-|OH-|h2o  (unknown or cytosol or extracellular)
   Genes: citB [BSU18000]

713. 5-Methylcytosine aminohydrolase
   5-Methylcytosine + H2O|Water|HO-|OH-|h2o => NH3|Ammonia|Ammonium|NH4+|NH4plus|nh4+ + Thymine|5-Methyluracil|thymine  (unknown or cytosol or extracellular)
   Genes: tadA [BSU00180]

714. Metallo-beta-lactamase family protein;Similar to hydroxyacylglutathione hydrolase, but in an organism lacking glutathione biosynthesis(BSU24790)
   H2O|Water|HO-|OH-|h2o + (R)-S-Lactoylglutathione => Glutathione|Reduced glutathione|5-L-Glutamyl-L-cysteinylglycine|N-(N-gamma-L-Glutamyl-L-cysteinyl)glycine|gamma-L-Glutamyl-L-cysteinyl-glycine|GSH|Reducedglutathione|glutathione|reduced glutathione + H+|h+ + (R)-Lactate|D-Lactate|D-Lactic acid|D-2-Hydroxypropanoic acid|D-2-Hydroxypropionic acid|d-lactate  (unknown or cytosol or extracellular)
   Genes: yqgX [BSU24790] or pksB [BSU17090]

715. Possible glyoxylase family protein (Lactoylglutathione lyase) (EC 4.4.1.5);Glyoxalase family protein(BSU07160);Lactoylglutathione lyase and related lyases(BSU23930);Lactoylglutathione lyase and related lyases(BSU26940);Lactoylglutathione lyase and related lyases(BSU32660);Lactoylglutathione lyase and related lyases(BSU38370)
   (R)-S-Lactoylglutathione <=> Glutathione|Reduced glutathione|5-L-Glutamyl-L-cysteinylglycine|N-(N-gamma-L-Glutamyl-L-cysteinyl)glycine|gamma-L-Glutamyl-L-cysteinyl-glycine|GSH|Reducedglutathione|glutathione|reduced glutathione + Methylglyoxal|Pyruvaldehyde|Pyruvic aldehyde|2-Ketopropionaldehyde|2-Oxopropanal|methylglyoxal  (unknown or cytosol or extracellular)
   Genes: yetH [BSU07160] or glxA [BSU38370] or yyaH [BSU40860] or yqjC [BSU23930] or yraH [BSU26940] or glxB [BSU32660]

716. 2-keto-3-deoxy-D-arabino-heptulosonate-7-phosphate synthase I beta (EC 2.5.1.54)|Chorismate mutase I (EC 5.4.99.5)
   D-Erythrose 4-phosphate|D-Erythrose4-phosphate|D-erythrose 4-phosphate + H2O|Water|HO-|OH-|h2o + Phosphoenolpyruvate|Phosphoenolpyruvic acid|PEP|phosphoenolpyruvate => 2-Dehydro-3-deoxy-D-arabino-heptonate 7-phosphate|3-Deoxy-D-arabino-hept-2-ulosonate 7-phosphate|3-Deoxy-arabino-heptulonate 7-phosphate|3-Deoxy-D-arabino-heptulosonic acid 7-phosphate|DAHP|2-Dahp|2-Dehydro-3-deoxy-D-arabino-heptonate7-phosphate|2-dehydro-3-deoxy-D-arabino-heptonate 7-phosphate|3-deoxy-d-arabino-heptulosonate-7-phosphate + Orthophosphate|Phosphate|Phosphoric acid|Orthophosphoric acid|phosphate|pi  (unknown or cytosol or extracellular)
   Genes: aroX [BSU29750]

717. 3-dehydroquinate synthase (EC 4.2.3.4)
   2-Dehydro-3-deoxy-D-arabino-heptonate 7-phosphate|3-Deoxy-D-arabino-hept-2-ulosonate 7-phosphate|3-Deoxy-arabino-heptulonate 7-phosphate|3-Deoxy-D-arabino-heptulosonic acid 7-phosphate|DAHP|2-Dahp|2-Dehydro-3-deoxy-D-arabino-heptonate7-phosphate|2-dehydro-3-deoxy-D-arabino-heptonate 7-phosphate|3-deoxy-d-arabino-heptulosonate-7-phosphate => 3-Dehydroquinate|5-Dehydroquinate|3-Dehydroquinic acid|5-Dehydroquinic acid|3-dehydroquinate + H+|h+ + Orthophosphate|Phosphate|Phosphoric acid|Orthophosphoric acid|phosphate|pi  (unknown or cytosol or extracellular)
   Genes: aroB [BSU22700]

718. Sedoheptulose1,7-bisphosphate1-phosphohydrolase
   H2O|Water|HO-|OH-|h2o + D-Sedoheptulose 1,7-bisphosphate|D-altro-Heptulose 1,7-biphosphate => Orthophosphate|Phosphate|Phosphoric acid|Orthophosphoric acid|phosphate|pi + Sedoheptulose 7-phosphate|altro-Heptulose 7-phosphate|D-Sedoheptulose 7-phosphate|D-altro-Heptulose 7-phosphate|Sedoheptulose7-phosphate|sedoheptulose 7-phosphate|sedoheptulose-7-phosphate  (unknown or cytosol or extracellular)
   Genes: glpX [BSU37090] or fbp [BSU40190]

719. 6-phosphofructokinase (EC 2.7.1.11)
   ATP|Adenosine 5'-triphosphate|atp + Sedoheptulose 7-phosphate|altro-Heptulose 7-phosphate|D-Sedoheptulose 7-phosphate|D-altro-Heptulose 7-phosphate|Sedoheptulose7-phosphate|sedoheptulose 7-phosphate|sedoheptulose-7-phosphate => ADP|Adenosine 5'-diphosphate|adp + D-Sedoheptulose 1,7-bisphosphate|D-altro-Heptulose 1,7-biphosphate  (unknown or cytosol or extracellular)
   Genes: pfkA [BSU29190]

720. 5'-nucleotidase yjjG (EC 3.1.3.5);2',3'-cyclic-nucleotide 2'-phosphodiesterase (EC 3.1.4.16)|5'-nucleotidase (EC 3.1.3.5)(BSU07840)
   Guanosine 3'-phosphate|3'-GMP|3'-Guanylic acid|Guo-3'-P|Gp + H2O|Water|HO-|OH-|h2o => Guanosine|guanosine + H+|h+ + Orthophosphate|Phosphate|Phosphoric acid|Orthophosphoric acid|phosphate|pi  (unknown or cytosol or extracellular)
   Genes: yfkN [BSU07840] or pynN [BSU07330]

721. NG,NG-dimethylarginine dimethylaminohydrolase 1 (EC 3.5.3.18)
   H2O|Water|HO-|OH-|h2o + NG,NG-Dimethyl-L-arginine|Nomega,Nomega'-Dimethyl-L-arginine => L-Citrulline|2-Amino-5-ureidovaleric acid|Citrulline|L-citrulline|citrulline + Dimethylamine|(CH3)2NH|dimethylamine  (unknown or cytosol or extracellular)
   Genes: ddaH [BSU13020]

722. R02613
   H2O|Water|HO-|OH-|h2o + Oxygen|O2|o2|dioxygen + Phenethylamine|2-Phenylethylamine|beta-Phenylethylamine|Phenylethylamine => H2O2|Hydrogen peroxide|Oxydol|Hydrogenperoxide|h2o2 + NH3|Ammonia|Ammonium|NH4+|NH4plus|nh4+ + Phenylacetaldehyde|alpha-Tolualdehyde|phenylacetaldehyde  (unknown or cytosol or extracellular)

723. fattyacid:hydroperoxideoxidoreductase(Rh-hydroxylating)
   Fattyacid + H2O2|Hydrogen peroxide|Oxydol|Hydrogenperoxide|h2o2 => 3-Hydroxyfattyacid + H2O|Water|HO-|OH-|h2o  (unknown or cytosol or extracellular)
   Genes: cypC [BSU02100]

724. Phosphoserine phosphatase rsbX (EC 3.1.3.3)
   H2O|Water|HO-|OH-|h2o + D-O-Phosphoserine => H+|h+ + Orthophosphate|Phosphate|Phosphoric acid|Orthophosphoric acid|phosphate|pi + D-Serine|d-serine  (unknown or cytosol or extracellular)
   Genes: rsbX [BSU04740]

725. Urocanate hydratase (EC 4.2.1.49)
   4-Imidazolone-5-propanoate|4-Imidazolone-5-propionic acid|4,5-Dihydro-4-oxo-5-imidazolepropanoate <=> H2O|Water|HO-|OH-|h2o + Urocanate|Urocanic acid|urocanate  (unknown or cytosol or extracellular)
   Genes: hutU [BSU39360]

726. hydrolase Class   RXN R02973
   H2O|Water|HO-|OH-|h2o + Pantetheine => Cysteamine + Pantothenate|Pantothenic acid|(R)-Pantothenate|R-Pantothenate|pantothenate|PAN  (unknown or cytosol or extracellular)
   Genes: amhX [BSU03010]

727. histidinol-phosphatase (EC 3.1.3.15)
   H2O|Water|HO-|OH-|h2o + L-Histidinol phosphate|L-histidinol-phosphate|l-histidinol-phosphate => H+|h+ + L-Histidinol|L-histidinol + Orthophosphate|Phosphate|Phosphoric acid|Orthophosphoric acid|phosphate|pi  (unknown or cytosol or extracellular)
   Genes: hisK [BSU29620]

728. Alkaline phosphatase (EC 3.1.3.1)
   4-Nitrophenyl phosphate + H2O|Water|HO-|OH-|h2o => 4-Nitrophenol|p-Nitrophenol|PNP|Niphen|4-Hydroxynitrobenzene + H+|h+ + Orthophosphate|Phosphate|Phosphoric acid|Orthophosphoric acid|phosphate|pi  (unknown or cytosol or extracellular)
   Genes: phoB [BSU05740]

729. Isochorismatase (EC 3.3.2.1) of siderophore biosynthesis;Isochorismatase (EC 3.3.2.1)(BSU05070)
   H2O|Water|HO-|OH-|h2o + Isochorismate|Isochorismic acid|isochorismate => 2,3-Dihydro-2,3-dihydroxybenzoate|2,3-Dihydroxy-2,3-dihydrobenzoate|2,3-dihydro-2,3-dihydroxybenzoate + Pyruvate|Pyruvic acid|2-Oxopropanoate|2-Oxopropanoic acid|Pyroracemic acid|pyruvate  (unknown or cytosol or extracellular)
   Genes: dhbB [BSU31970] or yddQ [BSU05070]

730. Aliphatic amidase amiE (EC 3.5.1.4)
   H2O|Water|HO-|OH-|h2o + Indole-3-acetamide => Indole-3-acetate|Indole-3-acetic acid|(Indol-3-yl)acetate|Indoleacetate|Indoleacetic acid + NH3|Ammonia|Ammonium|NH4+|NH4plus|nh4+  (unknown or cytosol or extracellular)
   Genes: mtnU [BSU13570]

731. Uroporphyrinogen-III synthase (EC 4.2.1.75);Uroporphyrinogen-III methyltransferase (EC 2.1.1.107)|Uroporphyrinogen-III synthase (EC 4.2.1.75)(BSU03280);uroporphyrinogen-III synthase;porphobilinogenase;uroporphyrinogen isomerase;uroporphyrinogen III cosynthase;URO-synthase;hydroxymethylbilane hydro-lyase (cyclizing)(BSU12230)
   Hydroxymethylbilane|hydroxymethylbilane <=> H2O|Water|HO-|OH-|h2o + Uroporphyrinogen III|UroporphyrinogenIII|uroporphyrinogen-iii  (unknown or cytosol or extracellular)
   Genes: hemD [BSU28140] or nasF [BSU03280] or yjjA [BSU12230]

732. Aliphatic amidase amiE (EC 3.5.1.4)
   4-Guanidinobutanamide + H2O|Water|HO-|OH-|h2o => 4-Guanidinobutanoate|4-guanidinobutanoate + NH3|Ammonia|Ammonium|NH4+|NH4plus|nh4+  (unknown or cytosol or extracellular)
   Genes: mtnU [BSU13570]

733. 5'-nucleotidase yjjG (EC 3.1.3.5);2',3'-cyclic-nucleotide 2'-phosphodiesterase (EC 3.1.4.16)|5'-nucleotidase (EC 3.1.3.5)(BSU07840)
   H2O|Water|HO-|OH-|h2o + Nicotinate D-ribonucleotide|beta-Nicotinate D-ribonucleotide|Nicotinate ribonucleotide|Nicotinic acid ribonucleotide|NicotinateD-ribonucleotide|nicotinate ribonucleotide => H+|h+ + Nicotinate D-ribonucleoside + Orthophosphate|Phosphate|Phosphoric acid|Orthophosphoric acid|phosphate|pi  (unknown or cytosol or extracellular)
   Genes: yfkN [BSU07840] or pynN [BSU07330]

734. alternate gene name: yzxA
   H2O|Water|HO-|OH-|h2o + myo-Inositol hexakisphosphate|Phytic acid|Phytate|1D-myo-Inositol 1,2,3,4,5,6-hexakisphosphate|D-myo-Inositol 1,2,3,4,5,6-hexakisphosphate|myo-Inositol 1,2,3,4,5,6-hexakisphosphate|Inositol 1,2,3,4,5,6-hexakisphosphate|1D-myo-Inositol hexakisphosphate => D-myo-Inositol 1,2,4,5,6-pentakisphosphate|1D-myo-Inositol 1,2,4,5,6-pentakisphosphate|myo-Inositol 1,2,4,5,6-pentakisphosphate|Inositol 1,2,4,5,6-pentakisphosphate + H+|h+ + Orthophosphate|Phosphate|Phosphoric acid|Orthophosphoric acid|phosphate|pi  (unknown or cytosol or extracellular)
   Genes: phyC [BSU19800]

735. hydrolyses bond between the N-acetylglucosaminyl and the N-acetylmuramyl residues in the glycan chain
   GA2|GalNAc-beta1->4Gal-beta1->4Glc-beta1->1'Cer|GalNAc-beta1->4LacCer + H2O|Water|HO-|OH-|h2o <=> N-Acetyl-D-galactosamine|N-Acetyl-D-chondrosamine|2-Acetamido-2-deoxy-D-galactose + beta-D-Galactosyl-1,4-beta-D-glucosylceramide|Lactosylceramide|Gal-beta1->4Glc-beta1->1'Cer|LacCer|Lactosyl-N-acylsphingosine|D-Galactosyl-1,4-beta-D-glucosylceramide  (unknown or cytosol or extracellular)
   Genes: lytD [BSU35780]

736. 2-methylmaleatehydratase;
   2-Methylmaleate + H2O|Water|HO-|OH-|h2o <=> D-erythro-3-Methylmalate  (unknown or cytosol or extracellular)
   Genes: leuD [BSU28250] or leuC [BSU28260]

737. Phosphoribosyl-AMP cyclohydrolase (EC 3.5.4.19)|Phosphoribosyl-ATP pyrophosphatase (EC 3.6.1.31)
   H2O|Water|HO-|OH-|h2o + Phosphoribosyl-ATP|N1-(5-Phospho-D-ribosyl)-ATP|1-(5-Phosphoribosyl)-ATP|phosphoribosyl-ATP|1-(5-phospho-D-ribosyl)-ATP|1-(5-Phospho-D-ribosyl)-ATP|phosphoribosyl-atp => Pyrophosphate|Pyrophosphoric acid|Diphosphate|PPi|diphosphate|pyrophosphate + Phosphoribosyl-AMP|N1-(5-Phospho-D-ribosyl)-AMP|1-(5-Phosphoribosyl)-AMP|phosphoribosyl-AMP|phosphoribosyl-amp|1-(5-phospho-D-ribosyl)-AMP  (unknown or cytosol or extracellular)
   Genes: hisIE [BSU34860]

738. 3-hydroxyisovaleryl-CoAhydro-lyase
   3-Methylcrotonyl-CoA|3-Methylbut-2-enoyl-CoA|3-Methylcrotonoyl-CoA|Dimethylacryloyl-CoA|3-methylcrotonyl-CoA + H2O|Water|HO-|OH-|h2o => 3-Hydroxyisovaleryl-CoA  (unknown or cytosol or extracellular)
   Genes: fadB [BSU28540]

739. Enoyl-CoA hydratase (EC 4.2.1.17);enoyl-CoA hydratase(BSU17160);enoyl-CoA hydratase(BSU09880)
   2-Methylprop-2-enoyl-CoA|Methacrylyl-CoA|Methylacrylyl-CoA|methylacrylyl-CoA + H2O|Water|HO-|OH-|h2o <=> (S)-3-Hydroxyisobutyryl-CoA  (unknown or cytosol or extracellular)
   Genes: fadB [BSU28540] or pksH [BSU17160] or yhaR [BSU09880] or pksI [BSU17170]

740. 2,3,4,5-tetrahydropyridine-2,6-dicarboxylate N-acetyltransferase (EC 2.3.1.89)
   Acetyl-CoA|Acetyl coenzyme A|acetyl-coA|acetyl-CoA|acetyl-coa + H2O|Water|HO-|OH-|h2o + 2,3,4,5-Tetrahydrodipicolinate|delta1-Piperidine-2,6-dicarboxylate|L-2,3,4,5-Tetrahydrodipicolinate|(S)-2,3,4,5-Tetrahydropyridine-2,6-dicarboxylate|2-3-4-5-Tetrahydrodipicolinate|tetrahydrodipicolinate => N-Acetyl-L-2-amino-6-oxopimelate|L-2-Acetamido-6-oxoheptanedioate|L-2-Acetamido-6-oxopimelate + CoA|Coenzyme A|CoA-SH|CoenzymeA|coA|coenzyme a  (unknown or cytosol or extracellular)
   Genes: dapH [BSU14180]

741. (3R)-hydroxymyristoyl-[acyl carrier protein] dehydratase (EC 4.2.1.-)
   (3R)-3-Hydroxypalmitoyl-[acyl-carrier protein]|(R)-3-Hydroxypalmitoyl-[acyl-carrier protein]|(3R)-3-Hydroxyhexadecanoyl-[acyl-carrier protein]|(R)-3-Hydroxyhexadecanoyl-[acyl-carrier protein]|R-3-hydroxypalmitoyl-[acyl-carrier protein]|R-3-hydroxypalmitoyl-acyl-carrierprotein- <=> H2O|Water|HO-|OH-|h2o + trans-Hexadec-2-enoyl-[acp]|trans-Hexadec-2-enoyl-[acyl-carrier protein]|(2E)-Hexadecenoyl-[acp]|trans-hexadec-2-enoyl-acp  (unknown or cytosol or extracellular)
   Genes: fabZ [BSU36370]

742. Enoyl-CoA hydratase (EC 4.2.1.17);enoyl-CoA hydratase(BSU17160);enoyl-CoA hydratase(BSU09880)
   (S)-3-Hydroxyhexadecanoyl-CoA <=> H2O|Water|HO-|OH-|h2o + trans-Hexadec-2-enoyl-CoA|trans-2-Hexadecenoyl-CoA|(2E)-Hexadecenoyl-CoA|trans-hexadec-2-enoyl-coa  (unknown or cytosol or extracellular)
   Genes: fadB [BSU28540] or pksH [BSU17160] or yhaR [BSU09880] or pksI [BSU17170]

743. Enoyl-CoA hydratase (EC 4.2.1.17);enoyl-CoA hydratase(BSU17160);enoyl-CoA hydratase(BSU09880)
   (S)-Hydroxyoctanoyl-CoA|(S)-3-Hydroxyoctanoyl-CoA <=> H2O|Water|HO-|OH-|h2o + trans-Oct-2-enoyl-CoA|(2E)-Octenoyl-CoA  (unknown or cytosol or extracellular)
   Genes: fadB [BSU28540] or pksH [BSU17160] or yhaR [BSU09880] or pksI [BSU17170]

744. ATP:L-selenomethioneS-adenosyltransferase
   ATP|Adenosine 5'-triphosphate|atp + H2O|Water|HO-|OH-|h2o + L-Selenomethionine => Orthophosphate|Phosphate|Phosphoric acid|Orthophosphoric acid|phosphate|pi + Pyrophosphate|Pyrophosphoric acid|Diphosphate|PPi|diphosphate|pyrophosphate + Se-Adenosylselenomethionine  (unknown or cytosol or extracellular)
   Genes: metK [BSU30550]

745. Fructose-1,6-bisphosphatase, Bacillus type (EC 3.1.3.11);Fructose-1,6-bisphosphatase, GlpX type (EC 3.1.3.11)(BSU37090)
   D-Fructose 1,6-bisphosphate|beta-D-Fructose 1,6-bisphosphate|D-fructose-1,6-bisphosphate|D-fructose 1,6-bisphosphate|D-Fructose1-6-bisphosphate + H2O|Water|HO-|OH-|h2o => D-Fructose6-phosphate + H+|h+ + Orthophosphate|Phosphate|Phosphoric acid|Orthophosphoric acid|phosphate|pi  (unknown or cytosol or extracellular)
   Genes: glpX [BSU37090] or fbp [BSU40190]

746. GTP cyclohydrolase I (EC 3.5.4.16) type 1;GTP cyclohydrolase I (EC 3.5.4.16) type 2(BSU03340)
   Formamidopyrimidine nucleoside triphosphate + H2O|Water|HO-|OH-|h2o => 2,5-Diaminopyrimidine nucleoside triphosphate + Formate|Methanoic acid|Formic acid|formate|FORM  (unknown or cytosol or extracellular)
   Genes: folEA [BSU22780] or folEB [BSU03340]

747. Aliphatic amidase amiE (EC 3.5.1.4)
   Acrylamide|2-Propenamide|acrylamide + H2O|Water|HO-|OH-|h2o => NH3|Ammonia|Ammonium|NH4+|NH4plus|nh4+ + Propenoate|Acrylic acid|Acrylate|2-Propenoic acid|Vinylformic acid  (unknown or cytosol or extracellular)
   Genes: mtnU [BSU13570]

748. N-ethylglycine:oxygenoxidoreductase(deaminating)
   N-Ethylglycine + H2O|Water|HO-|OH-|h2o + Oxygen|O2|o2|dioxygen => Ethylamine + Glyoxylate|Glyoxalate|Glyoxylic acid|glyoxylate + H2O2|Hydrogen peroxide|Oxydol|Hydrogenperoxide|h2o2  (unknown or cytosol or extracellular)
   Genes: thiO [BSU11670]

749. Fe-coproporphyrinIII:hydrogenperoxideoxidoreductase(decarboxylating)
   Fe-coproporphyrinIII | CoprohemeIII + 2 H2O2|Hydrogen peroxide|Oxydol|Hydrogenperoxide|h2o2 => 2 CO2|Carbon dioxide|co2 + 4 H2O|Water|HO-|OH-|h2o + Heme|Haem|Protoheme|Heme B|Protoheme IX|protoheme  (unknown or cytosol or extracellular)
   Genes: hemQ [BSU37670]

750. rxn04132
   5-Hydroxyisourate + H2O|Water|HO-|OH-|h2o => CO2|Carbon dioxide|co2 + (R)(-)-Allantoin|(R)-Allantoin  (unknown or cytosol or extracellular)

751. rxn04133
   5-Hydroxyisourate + H2O|Water|HO-|OH-|h2o => Allantoin|(S)-Allantoin|5-Ureidohydantoin|Glyoxyldiureide|(S)(+)-Allantoin|allantoin + CO2|Carbon dioxide|co2  (unknown or cytosol or extracellular)

752. R07280
   5-Amino-6-(5'-phosphoribitylamino)uracil|5-Amino-2,6-dioxy-4-(5'-phosphoribitylamino)pyrimidine|5-Amino-6-(5-phosphoribitylamino)uracil|5-Amino-6--5-phosphoribitylaminouracil|5-amino-6-(5-phosphoribitylamino)uracil|5-amino-2,6-dioxy-4-(5'-phosphoribitylamino)pyrimidine + H2O|Water|HO-|OH-|h2o => 4-(1-D-Ribitylamino)-5-amino-2,6-dihydroxypyrimidine|4-(1-D-Ribitylamino)-5-aminouracil|4--1-D-Ribitylamino-5-aminouracil|4-(1-D-ribitylamino)-5-amino-2,6-dihydroxypyrimidine + H+|h+ + Orthophosphate|Phosphate|Phosphoric acid|Orthophosphoric acid|phosphate|pi  (unknown or cytosol or extracellular)

753. D-aminoacid:quinoneoxidoreductase(deaminating)
   D-Aminoacid + H2O|Water|HO-|OH-|h2o + Quinone => 2-Oxoacid + Hydroquinone; + NH3|Ammonia|Ammonium|NH4+|NH4plus|nh4+  (unknown or cytosol or extracellular)
   Genes: dadA [BSU32630]

754. L-Ornithine:2-oxo-acidaminotransferase
   2-Oxoacid + L-Ornithine|(S)-2,5-Diaminovaleric acid|(S)-2,5-Diaminopentanoic acid|(S)-2,5-Diaminopentanoate|Ornithine|2,5-Diaminovaleric acid|2,5-Diaminopentanoic acid|2,5-Diaminopentanoate|L-ornithine|ornithine|l-ornithine => L-Aminoacid | L-2-Aminoacid + L-Glutamate 5-semialdehyde|L-Glutamate gamma-semialdehyde|L-Glutamate5-semialdehyde|L-glutamate-gamma-semialdehyde|L-glutamate 5-semialdehyde|l-glutamate gamma-semialdehyde  (unknown or cytosol or extracellular)
   Genes: rocD [BSU40340]

755. R03314
   L-Glutamate 5-semialdehyde|L-Glutamate gamma-semialdehyde|L-Glutamate5-semialdehyde|L-glutamate-gamma-semialdehyde|L-glutamate 5-semialdehyde|l-glutamate gamma-semialdehyde => (S)-1-Pyrroline-5-carboxylate|L-1-Pyrroline-5-carboxylate|1-Pyrroline-5-carboxylate|1-pyrroline-5-carboxylate + H2O|Water|HO-|OH-|h2o + H+|h+  (unknown or cytosol or extracellular)

756. [protein]-N(omega)-phospho-L-argininephosphohydrolase
   H2O|Water|HO-|OH-|h2o + ProteinN(omega)-phospho-L-arginine | [Protein]-N(omega)-phospho-L-arginine => Protein-L-arginine | PeptideL-arginine + Orthophosphate|Phosphate|Phosphoric acid|Orthophosphoric acid|phosphate|pi  (unknown or cytosol or extracellular)
   Genes: bacD [BSU37710]

757. ATP:[protein]-L-arginineN(omega)-phosphotransferase
   ATP|Adenosine 5'-triphosphate|atp + Protein-L-arginine | PeptideL-arginine => ADP|Adenosine 5'-diphosphate|adp + ProteinN(omega)-phospho-L-arginine | [Protein]-N(omega)-phospho-L-arginine  (unknown or cytosol or extracellular)
   Genes: mcsB [BSU00850]

758. (8S)-3',8-cyclo-7,8-dihydroguanosine5'-triphosphatelyase(cyclicpyranopterinphosphate-forming)
   (8S)-3',8-Cyclo-7,8-dihydroguanosine5'-triphosphate + H2O|Water|HO-|OH-|h2o => Pyrophosphate|Pyrophosphoric acid|Diphosphate|PPi|diphosphate|pyrophosphate + PrecursorZ  (unknown or cytosol or extracellular)
   Genes: moaC [BSU05960]

759. Nucleoside 5-triphosphatase RdgB (dhAPTP, dITP, XTP-specific) (EC 3.6.1.15)
   dITP|2'-Deoxyinosine-5'-triphosphate|2'-Deoxyinosine 5'-triphosphate + H2O|Water|HO-|OH-|h2o => dIDP|2'-Deoxyinosine-5'-diphosphate|2'-Deoxyinosine 5'-diphosphate + H+|h+ + Orthophosphate|Phosphate|Phosphoric acid|Orthophosphoric acid|phosphate|pi  (unknown or cytosol or extracellular)
   Genes: rdgB [BSU28360]

760. ATP:dIDPphosphotransferase
   ATP|Adenosine 5'-triphosphate|atp + dIDP|2'-Deoxyinosine-5'-diphosphate|2'-Deoxyinosine 5'-diphosphate => ADP|Adenosine 5'-diphosphate|adp + dITP|2'-Deoxyinosine-5'-triphosphate|2'-Deoxyinosine 5'-triphosphate  (unknown or cytosol or extracellular)
   Genes: ndk [BSU22730]

761. Nucleoside 5-triphosphatase RdgB (dhAPTP, dITP, XTP-specific) (EC 3.6.1.15)
   H2O|Water|HO-|OH-|h2o + XTP => H+|h+ + Orthophosphate|Phosphate|Phosphoric acid|Orthophosphoric acid|phosphate|pi + XDP  (unknown or cytosol or extracellular)
   Genes: rdgB [BSU28360]

762. Diacylglycerol kinase (EC 2.7.1.107), EC 3.1.3.4
   1,2-dihexadecanoyl-sn-glycerol 3-phosphate + H2O|Water|HO-|OH-|h2o => 1,2-Diacyl-sn-glycerol dihexadecanoyl|1,2-Diacyl-sn-glycerol (dihexadecanoyl, n-C16:0) + H+|h+ + Orthophosphate|Phosphate|Phosphoric acid|Orthophosphoric acid|phosphate|pi  (unknown or cytosol or extracellular)
   Genes: unpK [BSU25310]

763. Diacylglycerol kinase (EC 2.7.1.107)
   1,2-Diacyl-sn-glycerol dihexadecanoyl|1,2-Diacyl-sn-glycerol (dihexadecanoyl, n-C16:0) + ATP|Adenosine 5'-triphosphate|atp => 1,2-dihexadecanoyl-sn-glycerol 3-phosphate + ADP|Adenosine 5'-diphosphate|adp  (unknown or cytosol or extracellular)
   Genes: unpK [BSU25310]

764. phosphatidylglycerol phosphate phosphatase (n-C14:0), EC 3.1.3.27
   H2O|Water|HO-|OH-|h2o + Phosphatidylglycerophosphate ditetradecanoyl => H+|h+ + Phosphatidylglycerol ditetradecanoyl + Orthophosphate|Phosphate|Phosphoric acid|Orthophosphoric acid|phosphate|pi  (unknown or cytosol or extracellular)